One subsystem of iOcol (maureencarey/paradigm), a genome-scale metabolic model of an organism or community that the file does not name: 5 reactions and 8 genes.
The model file names no subsystems; reactions are grouped by the subsystem or pathway that their identifiers have in BiGG, VMH, KEGG or MetaCyc, so a group may be only a fragment of its pathway.

1. Phosphatidylinositol 3-kinase, EC 2.7.1.137, 2.7.1.154
   ATP + 1-phosphatidyl-1D-myo-inositol(1-) => ADP + H+ + 1-phosphatidyl-1D-myo-inositol 3-phosphate(3-)  (cytoplasm)
   Genes: M896_050510

2. Phosphatidylinositol 3-phosphate 5-kinase, EC 2.7.1.150
   ATP + 1-phosphatidyl-1D-myo-inositol 3-phosphate(3-) => ADP + H+ + 1-phosphatidyl-1D-myo-inositol 3,5-bisphosphate(5-)  (cytoplasm)
   Genes: M896_020410 or M896_050160 or M896_060520 or M896_060970

3. Phosphatidylinositol-3,4,5-trisphosphate 3-phosphatase, EC 3.1.3.67
   H2O + 1-phosphatidyl-1D-myo-inositol 3,4,5-trisphosphate(7-) => Phosphatidylinositol 4,5-bisphosphate + Phosphate  (cytoplasm)
   Genes: M896_051190

4. Phosphatidylinositol-4,5-bisphosphate 5-phosphatase, EC 3.1.3.36
   H2O + Phosphatidylinositol 4,5-bisphosphate => 1-phosphatidyl-1D-myo-inositol 4-phosphate(3-) + Phosphate  (cytoplasm)
   Genes: M896_051370

5. 1D-myo-Inositol 3-phosphate phosphohydrolase, EC 3.1.3.25
   H2O + 1D-myo-Inositol 3-phosphate => Myo-Inositol + Phosphate  (cytoplasm)
   Genes: M896_091400

Genes: M896_020410, M896_050160, M896_060520, M896_060970, M896_050510, M896_051190, M896_051370, M896_091400

Subsystem: Inositol phosphate metabolism